One subsystem of 2702.472 (emmamglass/bacterialvaginosis_interactions), a genome-scale metabolic model of Gardnerella vaginalis: 62 reactions and 55 genes.
The model file names no subsystems; reactions are grouped by the subsystem or pathway that their identifiers have in BiGG, VMH, KEGG or MetaCyc, so a group may be only a fragment of its pathway.
Gene identifiers with a prefix, such as pcay:FRD00_13355, appear to be sequence matches in KEGG and can belong to other species.

1. Sulfate Adenylyltransferase, EC 2.7.7.4
   APS + PPi => Sulfate + ATP  (cytosol)
   Genes: pcay:FRD00_13355 or rpe:RPE_1761 or abq:ABAZ39_06030 or azt:TSH58p_03810

2. Adenylylsulfate Kinase, EC 2.7.1.25
   ATP + APS <=> 3-phosphoadenylylsulfate + ADP + H+  (cytosol)
   Genes: pcay:FRD00_13355 or rpe:RPE_1761 or abq:ABAZ39_06030 or azt:TSH58p_03810

3. Phosphoribosylaminoimidazole-Succinocarboxamide Synthetase, EC 6.3.2.6
   L-Aspartate + 5'-Phosphoribosyl-4-carboxy-5-aminoimidazole + ATP => SAICAR + ADP + Phosphate + 2 H+  (cytosol)
   Genes: gva:HMPREF0424_1030

4. 6-N-(1,2-Dicarboxyethyl)Amp Amp-Lyase, EC 4.3.2.2
   SAICAR <=> Fumarate + AICAR  (cytosol)
   Genes: gva:HMPREF0424_0707

5. 6-N-(1,2-dicarboxyethyl)AMP AMP-lyase, EC 4.3.2.2
   Adenylosuccinate <=> AMP + Fumarate  (cytosol)
   Genes: gva:HMPREF0424_0707

6. 10-Formyltetrahydrofolate:5'-phosphoribosyl-5-amino-4-, EC 2.1.2.3
   10-Formyltetrahydrofolate + AICAR <=> FAICAR + Tetrahydrofolate  (cytosol)
   Genes: gva:HMPREF0424_0832

7. Phosphoribosylglycinamide Formyltransferase, EC 2.1.2.2
   10-Formyltetrahydrofolate + GAR <=> H+ + Tetrahydrofolate + N-Formyl-GAR  (cytosol)
   Genes: gva:HMPREF0424_1029

8. Phosphoribosylformylglycinamidine Synthase, EC 6.3.5.3
   N-Formyl-GAR + H2O + ATP + L-Glutamine => 5'-Phosphoribosylformylglycinamidine + ADP + Phosphate + L-Glutamate + H+  (cytosol)
   Genes: gva:HMPREF0424_1031

9. Phosphoribosylformylglycinamidine Cyclo-Ligase, EC 6.3.3.1
   ATP + 5'-Phosphoribosylformylglycinamidine <=> AIR + ADP + Phosphate + H+  (cytosol)
   Genes: ruk:A4V00_16220 or bpro:PMF13cell1_05378 or gva:HMPREF0424_1033 or clt:CM240_2724

10. 5-Amino-1-(5-Phospho-D-Ribosyl)Imidazole:Carbon-Dioxide Ligase (Adp-Forming), EC 6.3.4.18
   ATP + H2CO3 + AIR => 5-phosphoribosyl-5-carboxyaminoimidazole + ADP + Phosphate + 2 H+  (cytosol)
   Genes: gva:HMPREF0424_1039

11. IMP 1,2-hydrolase (decyclizing), EC 2.1.2.3, 3.5.4.10
   FAICAR => H2O + IMP  (cytosol)
   Genes: gva:HMPREF0424_0832

12. IMP dehydrogenase, EC 1.1.1.205
   IMP + H2O + NAD <=> NADH + H+ + XMP  (cytosol)
   Genes: gva:HMPREF0424_0814 or gva:HMPREF0424_1082

13. Xanthosine 5'-Phosphate Phosphohydrolase, EC 3.1.3.5
   H2O + XMP => Xanthosine + Phosphate  (cytosol)
   Genes: bana:BARAN1_0251

14. RXN0-363, EC 3.2.2.1, 3.2.2.8
   H2O + Xanthosine <=> D-Ribose + XAN  (cytosol)
   Genes: gvg:HMPREF0421_21146

15. Xmp:Pyrophosphate Phosphoribosyltransferase, EC 2.4.2.22, 2.4.2.8
   PRPP + XAN => PPi + H+ + XMP  (cytosol)
   Genes: gva:HMPREF0424_0364 or gva:HMPREF0424_1133

16. Gmp Synthetase, EC 6.3.4.1, 6.3.5.2
   ATP + NH3 + XMP => PPi + AMP + 3 H+ + GMP  (cytosol)
   Genes: gva:HMPREF0424_0626

17. Guanylate Kinase, EC 2.7.4.8
   ATP + H+ + GMP <=> GDP + ADP  (cytosol)
   Genes: gva:HMPREF0424_0915

18. 5'-AMP nucleotidase, EC 3.1.3.5
   H2O + GMP <=> Guanosine + Phosphate  (cytosol)
   Genes: bana:BARAN1_0251

19. Guanosine ribohydrolase, EC 3.2.2.1
   H2O + Guanosine <=> Guanine + beta-D-Ribofuranose  (cytosol)
   Genes: gvg:HMPREF0421_21146

20. Diphosphate 5-Phospho-Alpha-D-Ribosyltransferase, EC 2.4.2.22, 2.4.2.7, 2.4.2.8
   Guanine + PRPP => GMP + PPi + H+  (cytosol)
   Genes: gva:HMPREF0424_0364 or syf:Synpcc7942_2454 or gva:HMPREF0424_0834 or gva:HMPREF0424_1133

21. Inosinase, EC 3.2.2.1, 3.2.2.2
   H2O + Inosine <=> HYXN + beta-D-Ribofuranose  (cytosol)
   Genes: gvg:HMPREF0421_21146

22. Hypoxanthine Phosphoribosyltransferase, EC 2.4.2.8
   PRPP + HYXN => PPi + H+ + IMP  (cytosol)
   Genes: gva:HMPREF0424_1133

23. 5'-AMP nucleotidase, EC 3.1.3.5, 3.1.3.99
   H2O + IMP <=> Inosine + Phosphate  (cytosol)
   Genes: bana:BARAN1_0251

24. ADENYLOSUCCINATE-SYNTHASE-RXN, EC 6.3.4.4
   GTP + L-Aspartate + IMP => Phosphate + GDP + 2 H+ + Adenylosuccinate  (cytosol)
   Genes: gva:HMPREF0424_0115

25. N-Ribosyladenine Ribohydrolase, EC 3.2.2.1, 3.2.2.7
   H2O + Adenosine <=> Adenine + beta-D-Ribofuranose  (cytosol)
   Genes: gvg:HMPREF0421_21146

26. ADENPRIBOSYLTRAN-RXN, EC 2.4.2.7, 2.4.2.8
   Adenine + PRPP => PPi + AMP + H+  (cytosol)
   Genes: syf:Synpcc7942_2454 or gva:HMPREF0424_0834 or gva:HMPREF0424_1133

27. Amp Phosphoribohydrolase, EC 3.2.2.4
   H2O + AMP <=> alpha-D-Ribose 5-phosphate + Adenine  (cytosol)
   Genes: xpo:XPG1_2741

28. GMP synthase, EC 6.3.5.2
   H2O + ATP + L-Glutamine + XMP => PPi + AMP + L-Glutamate + 3 H+ + GMP  (cytosol)
   Genes: gva:HMPREF0424_0626

29. 3.6.4.9-RXN, EC 3.6.1.15, 3.6.1.3, 3.6.1.5
   H2O + ATP => ADP + Phosphate + H+  (cytosol)
   Genes: caqa:MICH65_0376 or opr:Ocepr_0567 or cmq:B840_02390 or cki:Calkr_2296 or aaxa:NCTC10138_00241

30. P1,P4-Bis(5'-nucleosyl)-tetraphosphate nucleotidohydrolase, EC 3.6.1.17
   XppppX + H2O => XTP + H+ + XMP  (cytosol)
   Genes: pas:Pars_2202

31. XTP pyrophosphohydrolase, EC 3.6.1.-, 3.6.1.19, 3.6.1.66
   XTP + H2O => PPi + 2 H+ + XMP  (cytosol)
   Genes: cst:CLOST_0588 or gva:HMPREF0424_0340

32. Bis(5'-Nucleosyl)-Tetraphosphatase (Asymmetrical), EC 3.6.1.17
   GppppG + H2O => GTP + H+ + GMP  (cytosol)
   Genes: pas:Pars_2202

33. Adenylate Cyclase, Nucleus, EC 4.6.1.1
   ATP => cAMP + PPi + H+  (cytosol)
   Genes: lfs:HFV01_24045 or arp:NIES39_A07050 or ter:Tery_3412 or aba:Acid345_2395

34. Guanylate Cyclase, Nucleus, EC 4.6.1.1, 4.6.1.2
   GTP => cGMP + PPi + H+  (cytosol)
   Genes: lfs:HFV01_24045 or arp:NIES39_A07050 or ter:Tery_3412 or aba:Acid345_2395

35. Atp:Damp Phosphotransferase, EC 2.7.4.11, 2.7.4.3
   dAMP + ATP + H+ <=> dADP + ADP  (cytosol)
   Genes: gva:HMPREF0424_0272

36. 2'-Deoxyadenosine 5'-diphosphate:oxidized-thioredoxin, EC 1.17.4.1
   ADP + trdrd <=> H2O + dADP + trdox  (cytosol)
   Genes: jpo:G7058_09485 or kcr:Kcr_0134 or gva:HMPREF0424_0177 or gvg:HMPREF0421_21333

37. dATP:pyruvate 2-O-phosphotransferase, EC 2.7.1.40
   Phosphoenolpyruvate + H+ + dADP <=> dATP + Pyruvate  (cytosol)
   Genes: gva:HMPREF0424_0607

38. GTP:pyruvate 2-O-phosphotransferase, EC 2.7.1.40
   GDP + Phosphoenolpyruvate + H+ <=> Pyruvate + GTP  (cytosol)
   Genes: gva:HMPREF0424_0607

39. dATP:pyruvate O2-phosphotransferase, EC 2.7.1.40
   Phosphoenolpyruvate + H+ + dGDP <=> Pyruvate + dGTP  (cytosol)
   Genes: gva:HMPREF0424_0607

40. dGTP triphosphohydrolase, EC 3.1.5.1
   dGTP + H2O <=> Deoxyguanosine + Triphosphate + H+  (cytosol)
   Genes: gva:HMPREF0424_1051

41. 2'-Deoxyguanosine 5'-triphosphate diphosphohydrolase, EC 3.6.1.-, 3.6.1.19
   H2O + dGTP => PPi + 2 H+ + dGMP  (cytosol)
   Genes: cst:CLOST_0588 or gva:HMPREF0424_0340

42. Dgmp Phosphotransferase, EC 2.7.4.12, 2.7.4.8
   dGMP + ATP + H+ <=> dGDP + ADP  (cytosol)
   Genes: gva:HMPREF0424_0915

43. 2'-Deoxyguanosine 5'-diphosphate:oxidized-thioredoxin, EC 1.17.4.1
   GDP + trdrd <=> H2O + dGDP + trdox  (cytosol)
   Genes: jpo:G7058_09485 or kcr:Kcr_0134 or gva:HMPREF0424_0177 or gvg:HMPREF0421_21333

44. 2'-Deoxyguanosine 5'-monophosphate phosphohydrolase, EC 3.1.3.5
   H2O + dGMP => Phosphate + Deoxyguanosine  (cytosol)
   Genes: bana:BARAN1_0251

45. Adenylokinase, EC 2.7.4.3
   ATP + AMP + H+ <=> 2 ADP  (cytosol)
   Genes: gva:HMPREF0424_0272

46. Allantoinase, EC 3.5.2.5
   (S)-(+)-allantoin + H2O => Allantoate + H+  (cytosol)
   Genes: gva:HMPREF0424_0775

47. Allantoate deiminase, EC 3.5.3.9
   H2O + 2 H+ + Allantoate <=> Ureidoglycine + CO2 + NH3  (cytosol)
   Genes: gva:HMPREF0424_0773

48. 2'-Deoxyinosine-5'-triphosphate pyrophosphohydrolase, EC 3.6.1.-, 3.6.1.19
   dITP + H2O => dIMP + PPi + 2 H+  (cytosol)
   Genes: cst:CLOST_0588 or gva:HMPREF0424_0340

49. GTP diphosphohydrolase (diphosphate-forming), EC 3.6.1.19, 3.6.1.8
   H2O + GTP => PPi + 2 H+ + GMP  (cytosol)
   Genes: cst:CLOST_0588 or gva:HMPREF0424_0340

50. Inosine 5'-triphosphate pyrophosphohydrolase, EC 3.6.1.-, 3.6.1.19, 3.6.1.8
   ITP + H2O => PPi + 2 H+ + IMP  (cytosol)
   Genes: cst:CLOST_0588 or gva:HMPREF0424_0340

51. 1-(5'-Phosphoribosyl)-5-Amino-4-Imidazolecarboxamide:Pyrophosphate Phosphoribosyltransferase, EC 2.4.2.7
   5-Amino-4-imidazolecarboxyamide + PRPP => AICAR + PPi + H+  (cytosol)
   Genes: syf:Synpcc7942_2454 or gva:HMPREF0424_0834

52. Gtp Diphosphokinase, EC 2.7.6.5
   ATP + GTP <=> Guanosine 5'-triphosphate,3'-diphosphate + AMP + 2 H+  (cytosol)
   Genes: gva:HMPREF0424_1091 or gva:HMPREF0424_0704

53. Guanosine-5'-Triphosphate,3'-Diphosphate Pyrophosphatase, EC 3.6.1.11, 3.6.1.40
   H2O + Guanosine 5'-triphosphate,3'-diphosphate => Phosphate + H+ + Guanosine 3',5'-bis(diphosphate)  (cytosol)
   Genes: gva:HMPREF0424_0667

54. Guanosine-3',5'-bis(diphosphate) 3'-pyrophosphohydrolase, EC 3.1.7.2
   Guanosine 3',5'-bis(diphosphate) + H2O => PPi + GDP  (cytosol)
   Genes: gva:HMPREF0424_0704

55. 5'-Nucleotidase, EC 3.1.3.5
   H2O + AMP => Adenosine + Phosphate  (cytosol)
   Genes: bana:BARAN1_0251

56. 2'-Deoxyadenosine 5'-monophosphate phosphohydrolase, EC 3.1.3.5
   H2O + dAMP => Deoxyadenosine + Phosphate  (cytosol)
   Genes: bana:BARAN1_0251

57. APS:ATP adenylyltransferase, EC 2.7.7.53
   ATP + APS => Sulfate + H+ + AppppA  (cytosol)
   Genes: marm:YQ22_15820

58. P1,P4-Bis(5'-Adenosyl)-Tetraphosphate Adenylohydrolase, EC 3.6.1.17, 3.6.1.61
   AppppA + H2O <=> ATP + AMP + H+  (cytosol)
   Genes: pas:Pars_2202

59. ADP:ATP adenylyltransferase, EC 2.7.7.53
   ATP + ADP => Phosphate + H+ + AppppA  (cytosol)
   Genes: marm:YQ22_15820

60. Glutamine Ribosylpyrophosphate 5-Phosphate Amidotransferase, EC 2.4.2.14
   H2O + L-Glutamine + PRPP => PPi + L-Glutamate + H+ + 5-Phosphoribosylamine  (cytosol)
   Genes: gvg:HMPREF0421_20875 or gva:HMPREF0424_1032

61. Phosphoribosylglycinamide Synthetase, EC 6.3.4.13
   Glycine + 5-Phosphoribosylamine + ATP => ADP + Phosphate + H+ + GAR  (cytosol)
   Genes: gva:HMPREF0424_1034

62. 5-carboxyamino-1-(5-phospho-D-ribosyl)imidazole carboxymutase, EC 5.4.99.18
   5'-Phosphoribosyl-4-carboxy-5-aminoimidazole => H+ + 5-phosphoribosyl-5-carboxyaminoimidazole  (cytosol)
   Genes: gva:HMPREF0424_1038

Genes: gva:HMPREF0424_0364, gva:HMPREF0424_1133, syf:Synpcc7942_2454, gva:HMPREF0424_0834, pcay:FRD00_13355, rpe:RPE_1761, abq:ABAZ39_06030, azt:TSH58p_03810, gva:HMPREF0424_1031, ruk:A4V00_16220, bpro:PMF13cell1_05378, gva:HMPREF0424_1033, clt:CM240_2724, gva:HMPREF0424_1029, gva:HMPREF0424_1030, gva:HMPREF0424_1051, caqa:MICH65_0376, opr:Ocepr_0567, cmq:B840_02390, cki:Calkr_2296, aaxa:NCTC10138_00241, pas:Pars_2202, lfs:HFV01_24045, arp:NIES39_A07050, ter:Tery_3412, aba:Acid345_2395, gva:HMPREF0424_0272, gva:HMPREF0424_0915, gva:HMPREF0424_0707, gva:HMPREF0424_0775, gva:HMPREF0424_0814, gva:HMPREF0424_1082, gva:HMPREF0424_1039, jpo:G7058_09485, kcr:Kcr_0134, gva:HMPREF0424_0177, gvg:HMPREF0421_21333, cst:CLOST_0588, gva:HMPREF0424_0340, gva:HMPREF0424_1091, gva:HMPREF0424_0704, bana:BARAN1_0251, gva:HMPREF0424_0607, gva:HMPREF0424_0115, gva:HMPREF0424_1034, gva:HMPREF0424_0626, marm:YQ22_15820, gva:HMPREF0424_0832, gva:HMPREF0424_0773, gvg:HMPREF0421_21146, gvg:HMPREF0421_20875, gva:HMPREF0424_1032, gva:HMPREF0424_1038, gva:HMPREF0424_0667, xpo:XPG1_2741

Subsystem: Purine metabolism